Pathway: Fatty acid metabolism - Bos taurus (cow) (part 1 of 2)
KEGG pathway bta01212
Organism: Bos taurus (cow) (Eukaryotes > Animals > Mammals > Artiodactyla)
Projected from a reference pathway through KEGG orthologs, so not all of it need apply to this organism.
Class: Pathway map

[Fatty acid biosynthesis, elongation (module M00083, complete in this genome)]
Step 1: Acetyl-[acyl-carrier protein] + Malonyl-[acyl-carrier protein] => Acetoacetyl-[acp]. Acetyl-[acyl-carrier protein] + Malonyl-[acyl-carrier protein] <=> Acetoacetyl-[acp] + CO2 + Acyl-carrier protein (R04355, EC 2.3.1.179, 2.3.1.85). Catalysed by fatty acid synthase, animal type: FASN (281152); 3-oxoacyl-[acyl-carrier-protein] synthase II: OXSM (513530).
Step 2: Acetoacetyl-[acp] => (3R)-3-Hydroxybutanoyl-[acyl-carrier protein]. (3R)-3-Hydroxybutanoyl-[acyl-carrier protein] + NADP+ <=> Acetoacetyl-[acp] + NADPH + H+ (R04533, EC 2.3.1.85, 1.1.1.-). Catalysed by fatty acid synthase, animal type: FASN; carbonyl reductase 4 / 3-oxoacyl-[acyl-carrier protein] reductase beta subunit: CBR4 (533020).
Step 3: (3R)-3-Hydroxybutanoyl-[acyl-carrier protein] => But-2-enoyl-[acyl-carrier protein]. (3R)-3-Hydroxybutanoyl-[acyl-carrier protein] <=> But-2-enoyl-[acyl-carrier protein] + H2O (R04428, EC 2.3.1.85, 4.2.1.-). Catalysed by fatty acid synthase, animal type: FASN; 3-hydroxyacyl-thioester dehydratase, animal type: RPP14-PS (112447889).
Step 4: But-2-enoyl-[acyl-carrier protein] => Butyryl-[acp]. Butyryl-[acp] + NADP+ <=> But-2-enoyl-[acyl-carrier protein] + NADPH + H+ (R04430, EC 2.3.1.85, 1.3.1.-). Catalysed by fatty acid synthase, animal type: FASN; mitochondrial enoyl-[acyl-carrier protein] reductase / trans-2-enoyl-CoA reductase: MECR (353301).
Step 5: Butyryl-[acp] + Malonyl-[acyl-carrier protein] => 3-Oxohexanoyl-[acp]. Butyryl-[acp] + Malonyl-[acyl-carrier protein] <=> 3-Oxohexanoyl-[acp] + CO2 + Acyl-carrier protein (R04952, EC 2.3.1.179, 2.3.1.85). Catalysed by fatty acid synthase, animal type: FASN; 3-oxoacyl-[acyl-carrier-protein] synthase II: OXSM.
Step 6: 3-Oxohexanoyl-[acp] => (3R)-3-Hydroxyhexanoyl-[acyl-carrier protein]. (3R)-3-Hydroxyhexanoyl-[acyl-carrier protein] + NADP+ <=> 3-Oxohexanoyl-[acp] + NADPH + H+ (R04953, EC 2.3.1.85, 1.1.1.-). Catalysed by fatty acid synthase, animal type: FASN; carbonyl reductase 4 / 3-oxoacyl-[acyl-carrier protein] reductase beta subunit: CBR4.
Step 7: (3R)-3-Hydroxyhexanoyl-[acyl-carrier protein] => trans-Hex-2-enoyl-[acp]. (3R)-3-Hydroxyhexanoyl-[acyl-carrier protein] <=> trans-Hex-2-enoyl-[acp] + H2O (R04954, EC 2.3.1.85, 4.2.1.-). Catalysed by fatty acid synthase, animal type: FASN; 3-hydroxyacyl-thioester dehydratase, animal type: RPP14-PS.
Step 8: trans-Hex-2-enoyl-[acp] => Hexanoyl-[acp]. Hexanoyl-[acp] + NADP+ <=> trans-Hex-2-enoyl-[acp] + NADPH + H+ (R04956, EC 2.3.1.85, 1.3.1.-). Catalysed by fatty acid synthase, animal type: FASN; mitochondrial enoyl-[acyl-carrier protein] reductase / trans-2-enoyl-CoA reductase: MECR.
Step 9: Hexanoyl-[acp] + Malonyl-[acyl-carrier protein] => 3-Oxooctanoyl-[acp]. Hexanoyl-[acp] + Malonyl-[acyl-carrier protein] <=> 3-Oxooctanoyl-[acp] + CO2 + Acyl-carrier protein (R04957, EC 2.3.1.179, 2.3.1.85). Catalysed by fatty acid synthase, animal type: FASN; 3-oxoacyl-[acyl-carrier-protein] synthase II: OXSM.
Step 10: 3-Oxooctanoyl-[acp] => (3R)-3-Hydroxyoctanoyl-[acyl-carrier protein]. (3R)-3-Hydroxyoctanoyl-[acyl-carrier protein] + NADP+ <=> 3-Oxooctanoyl-[acp] + NADPH + H+ (R04536, EC 2.3.1.85, 1.1.1.-). Catalysed by fatty acid synthase, animal type: FASN; carbonyl reductase 4 / 3-oxoacyl-[acyl-carrier protein] reductase beta subunit: CBR4.
Step 11: (3R)-3-Hydroxyoctanoyl-[acyl-carrier protein] => trans-Oct-2-enoyl-[acp]. (3R)-3-Hydroxyoctanoyl-[acyl-carrier protein] <=> trans-Oct-2-enoyl-[acp] + H2O (R04537, EC 2.3.1.85, 4.2.1.-). Catalysed by fatty acid synthase, animal type: FASN; 3-hydroxyacyl-thioester dehydratase, animal type: RPP14-PS.
Step 12: trans-Oct-2-enoyl-[acp] => Octanoyl-[acp]. Octanoyl-[acp] + NADP+ <=> trans-Oct-2-enoyl-[acp] + NADPH + H+ (R04959, EC 2.3.1.85, 1.3.1.-). Catalysed by fatty acid synthase, animal type: FASN; mitochondrial enoyl-[acyl-carrier protein] reductase / trans-2-enoyl-CoA reductase: MECR.
Step 13: Octanoyl-[acp] + Malonyl-[acyl-carrier protein] => 3-Oxodecanoyl-[acp]. Octanoyl-[acp] + Malonyl-[acyl-carrier protein] <=> 3-Oxodecanoyl-[acp] + CO2 + Acyl-carrier protein (R04960, EC 2.3.1.179, 2.3.1.85). Catalysed by fatty acid synthase, animal type: FASN; 3-oxoacyl-[acyl-carrier-protein] synthase II: OXSM.
Step 14: 3-Oxodecanoyl-[acp] => (3R)-3-Hydroxydecanoyl-[acyl-carrier protein]. (3R)-3-Hydroxydecanoyl-[acyl-carrier protein] + NADP+ <=> 3-Oxodecanoyl-[acp] + NADPH (R04534, EC 2.3.1.85, 1.1.1.-). Catalysed by fatty acid synthase, animal type: FASN; carbonyl reductase 4 / 3-oxoacyl-[acyl-carrier protein] reductase beta subunit: CBR4.
Step 15: (3R)-3-Hydroxydecanoyl-[acyl-carrier protein] => trans-Dec-2-enoyl-[acp]. (3R)-3-Hydroxydecanoyl-[acyl-carrier protein] <=> trans-Dec-2-enoyl-[acp] + H2O (R04535, EC 2.3.1.85, 4.2.1.-). Catalysed by fatty acid synthase, animal type: FASN; 3-hydroxyacyl-thioester dehydratase, animal type: RPP14-PS.
Step 16: trans-Dec-2-enoyl-[acp] => Decanoyl-[acp]. Decanoyl-[acp] + NADP+ <=> trans-Dec-2-enoyl-[acp] + NADPH + H+ (R04962, EC 2.3.1.85, 1.3.1.-). Catalysed by fatty acid synthase, animal type: FASN; mitochondrial enoyl-[acyl-carrier protein] reductase / trans-2-enoyl-CoA reductase: MECR.
Step 17: Decanoyl-[acp] + Malonyl-[acyl-carrier protein] => 3-Oxododecanoyl-[acp]. Decanoyl-[acp] + Malonyl-[acyl-carrier protein] <=> 3-Oxododecanoyl-[acp] + CO2 + Acyl-carrier protein (R04963, EC 2.3.1.179, 2.3.1.85). Catalysed by fatty acid synthase, animal type: FASN; 3-oxoacyl-[acyl-carrier-protein] synthase II: OXSM.
Step 18: 3-Oxododecanoyl-[acp] => (3R)-3-Hydroxydodecanoyl-[acyl-carrier protein]. (3R)-3-Hydroxydodecanoyl-[acyl-carrier protein] + NADP+ <=> 3-Oxododecanoyl-[acp] + NADPH + H+ (R04964, EC 2.3.1.85, 1.1.1.-). Catalysed by fatty acid synthase, animal type: FASN; carbonyl reductase 4 / 3-oxoacyl-[acyl-carrier protein] reductase beta subunit: CBR4.
Step 19: (3R)-3-Hydroxydodecanoyl-[acyl-carrier protein] => trans-Dodec-2-enoyl-[acp]. (3R)-3-Hydroxydodecanoyl-[acyl-carrier protein] <=> trans-Dodec-2-enoyl-[acp] + H2O (R04965, EC 2.3.1.85, 4.2.1.-). Catalysed by fatty acid synthase, animal type: FASN; 3-hydroxyacyl-thioester dehydratase, animal type: RPP14-PS.
Step 20: trans-Dodec-2-enoyl-[acp] => Dodecanoyl-[acyl-carrier protein]. Dodecanoyl-[acyl-carrier protein] + NADP+ <=> trans-Dodec-2-enoyl-[acp] + NADPH + H+ (R04725, EC 2.3.1.85, 1.3.1.-). Catalysed by fatty acid synthase, animal type: FASN; mitochondrial enoyl-[acyl-carrier protein] reductase / trans-2-enoyl-CoA reductase: MECR.
Step 21: Dodecanoyl-[acyl-carrier protein] + Malonyl-[acyl-carrier protein] => 3-Oxotetradecanoyl-[acp]. Dodecanoyl-[acyl-carrier protein] + Malonyl-[acyl-carrier protein] <=> 3-Oxotetradecanoyl-[acp] + CO2 + Acyl-carrier protein (R04726, EC 2.3.1.179, 2.3.1.85). Catalysed by fatty acid synthase, animal type: FASN; 3-oxoacyl-[acyl-carrier-protein] synthase II: OXSM.
Step 22: 3-Oxotetradecanoyl-[acp] => (3R)-3-Hydroxytetradecanoyl-[acyl-carrier protein]. (3R)-3-Hydroxytetradecanoyl-[acyl-carrier protein] + NADP+ <=> 3-Oxotetradecanoyl-[acp] + NADPH + H+ (R04566, EC 2.3.1.85, 1.1.1.-). Catalysed by fatty acid synthase, animal type: FASN; carbonyl reductase 4 / 3-oxoacyl-[acyl-carrier protein] reductase beta subunit: CBR4.
Step 23: (3R)-3-Hydroxytetradecanoyl-[acyl-carrier protein] => trans-Tetradec-2-enoyl-[acp]. (3R)-3-Hydroxytetradecanoyl-[acyl-carrier protein] <=> trans-Tetradec-2-enoyl-[acp] + H2O (R04568, EC 2.3.1.85, 4.2.1.-). Catalysed by fatty acid synthase, animal type: FASN; 3-hydroxyacyl-thioester dehydratase, animal type: RPP14-PS.
Step 24: trans-Tetradec-2-enoyl-[acp] => Tetradecanoyl-[acp]. Tetradecanoyl-[acp] + NADP+ <=> trans-Tetradec-2-enoyl-[acp] + NADPH + H+ (R04967, EC 2.3.1.85, 1.3.1.-). Catalysed by fatty acid synthase, animal type: FASN; mitochondrial enoyl-[acyl-carrier protein] reductase / trans-2-enoyl-CoA reductase: MECR.
Step 25: Tetradecanoyl-[acp] + Malonyl-[acyl-carrier protein] => 3-Oxohexadecanoyl-[acp]. Tetradecanoyl-[acp] + Malonyl-[acyl-carrier protein] <=> 3-Oxohexadecanoyl-[acp] + CO2 + Acyl-carrier protein (R04968, EC 2.3.1.179, 2.3.1.85). Catalysed by fatty acid synthase, animal type: FASN; 3-oxoacyl-[acyl-carrier-protein] synthase II: OXSM.
Step 26: 3-Oxohexadecanoyl-[acp] => (3R)-3-Hydroxypalmitoyl-[acyl-carrier protein]. (3R)-3-Hydroxypalmitoyl-[acyl-carrier protein] + NADP+ <=> 3-Oxohexadecanoyl-[acp] + NADPH + H+ (R04543, EC 2.3.1.85, 1.1.1.-). Catalysed by fatty acid synthase, animal type: FASN; carbonyl reductase 4 / 3-oxoacyl-[acyl-carrier protein] reductase beta subunit: CBR4.
Step 27: (3R)-3-Hydroxypalmitoyl-[acyl-carrier protein] => trans-Hexadec-2-enoyl-[acp]. (3R)-3-Hydroxypalmitoyl-[acyl-carrier protein] <=> trans-Hexadec-2-enoyl-[acp] + H2O (R04544, EC 2.3.1.85, 4.2.1.-). Catalysed by fatty acid synthase, animal type: FASN; 3-hydroxyacyl-thioester dehydratase, animal type: RPP14-PS.
Step 28: trans-Hexadec-2-enoyl-[acp] => Hexadecanoyl-[acp]. Hexadecanoyl-[acp] + NADP+ <=> trans-Hexadec-2-enoyl-[acp] + NADPH + H+ (R04970, EC 2.3.1.85, 1.3.1.-). Catalysed by fatty acid synthase, animal type: FASN; mitochondrial enoyl-[acyl-carrier protein] reductase / trans-2-enoyl-CoA reductase: MECR.

[beta-Oxidation (module M00087, complete in this genome)]
Step 1: Palmitoyl-CoA => trans-Hexadec-2-enoyl-CoA. Palmitoyl-CoA + FAD <=> trans-Hexadec-2-enoyl-CoA + FADH2 (R01279, EC 1.3.3.6, 1.3.8.7, 1.3.8.8, 1.3.8.9). Catalysed by acyl-CoA oxidase: ACOX3 (510065), ACOX1 (513996); acyl-CoA dehydrogenase: 101906837, ACADM (505968); long-chain-acyl-CoA dehydrogenase: ACADL (614508); very long chain acyl-CoA dehydrogenase: ACADVL (282130).
Step 2: trans-Hexadec-2-enoyl-CoA <=> (S)-3-Hydroxyhexadecanoyl-CoA. (S)-3-Hydroxyhexadecanoyl-CoA <=> trans-Hexadec-2-enoyl-CoA + H2O (R04738, EC 4.2.1.17). Catalysed by enoyl-CoA hydratase: ECHS1 (281748); enoyl-CoA hydratase / 3-hydroxyacyl-CoA dehydrogenase / 3,2-trans-enoyl-CoA isomerase: EHHADH (518852); enoyl-CoA hydratase / long-chain 3-hydroxyacyl-CoA dehydrogenase: HADHA (281810).
Step 3: (S)-3-Hydroxyhexadecanoyl-CoA <=> 3-Oxopalmitoyl-CoA. (S)-3-Hydroxyhexadecanoyl-CoA + NAD+ <=> 3-Oxopalmitoyl-CoA + NADH + H+ (R04737, EC 1.1.1.211, 1.1.1.35). Catalysed by 3-hydroxyacyl-CoA dehydrogenase: HADH (532785); enoyl-CoA hydratase / 3-hydroxyacyl-CoA dehydrogenase / 3,2-trans-enoyl-CoA isomerase: EHHADH; enoyl-CoA hydratase / long-chain 3-hydroxyacyl-CoA dehydrogenase: HADHA.
Step 4: 3-Oxopalmitoyl-CoA <=> Tetradecanoyl-CoA + Acetyl-CoA. Tetradecanoyl-CoA + Acetyl-CoA <=> CoA + 3-Oxopalmitoyl-CoA (R03991, EC 2.3.1.16). Catalysed by acetyl-CoA acyltransferase 2: ACAA2 (522006); acetyl-CoA acyltransferase: HADHB (281811); acetyl-CoA acyltransferase 1: ACAA1 (508324).
Step 5: Tetradecanoyl-CoA => trans-Tetradec-2-enoyl-CoA. Tetradecanoyl-CoA + FAD <=> trans-Tetradec-2-enoyl-CoA + FADH2 (R03990, EC 1.3.3.6, 1.3.8.7, 1.3.8.8, 1.3.8.9). Catalysed by acyl-CoA oxidase: ACOX3, ACOX1; acyl-CoA dehydrogenase: 101906837, ACADM; long-chain-acyl-CoA dehydrogenase: ACADL; very long chain acyl-CoA dehydrogenase: ACADVL.
Step 6: trans-Tetradec-2-enoyl-CoA <=> (S)-3-Hydroxytetradecanoyl-CoA. (S)-3-Hydroxytetradecanoyl-CoA <=> trans-Tetradec-2-enoyl-CoA + H2O (R04740, EC 4.2.1.17). Catalysed by enoyl-CoA hydratase: ECHS1; enoyl-CoA hydratase / 3-hydroxyacyl-CoA dehydrogenase / 3,2-trans-enoyl-CoA isomerase: EHHADH; enoyl-CoA hydratase / long-chain 3-hydroxyacyl-CoA dehydrogenase: HADHA.
Step 7: (S)-3-Hydroxytetradecanoyl-CoA <=> 3-Oxotetradecanoyl-CoA. (S)-3-Hydroxytetradecanoyl-CoA + NAD+ <=> 3-Oxotetradecanoyl-CoA + NADH (R04739, EC 1.1.1.211, 1.1.1.35). Catalysed by 3-hydroxyacyl-CoA dehydrogenase: HADH; enoyl-CoA hydratase / 3-hydroxyacyl-CoA dehydrogenase / 3,2-trans-enoyl-CoA isomerase: EHHADH; enoyl-CoA hydratase / long-chain 3-hydroxyacyl-CoA dehydrogenase: HADHA.
Step 8: 3-Oxotetradecanoyl-CoA <=> Lauroyl-CoA + Acetyl-CoA. Lauroyl-CoA + Acetyl-CoA <=> CoA + 3-Oxotetradecanoyl-CoA (R03858, EC 2.3.1.16). Catalysed by acetyl-CoA acyltransferase 2: ACAA2; acetyl-CoA acyltransferase: HADHB; acetyl-CoA acyltransferase 1: ACAA1.
Step 9: Lauroyl-CoA => 2-trans-Dodecenoyl-CoA. Lauroyl-CoA + FAD <=> 2-trans-Dodecenoyl-CoA + FADH2 (R03857, EC 1.3.3.6, 1.3.8.7, 1.3.8.8). Catalysed by acyl-CoA oxidase: ACOX3, ACOX1; acyl-CoA dehydrogenase: 101906837, ACADM; long-chain-acyl-CoA dehydrogenase: ACADL.
Step 10: 2-trans-Dodecenoyl-CoA <=> (S)-3-Hydroxydodecanoyl-CoA. (S)-3-Hydroxydodecanoyl-CoA <=> 2-trans-Dodecenoyl-CoA + H2O (R04170, EC 4.2.1.17). Catalysed by enoyl-CoA hydratase: ECHS1; enoyl-CoA hydratase / 3-hydroxyacyl-CoA dehydrogenase / 3,2-trans-enoyl-CoA isomerase: EHHADH; enoyl-CoA hydratase / long-chain 3-hydroxyacyl-CoA dehydrogenase: HADHA.
Step 11: (S)-3-Hydroxydodecanoyl-CoA <=> 3-Oxododecanoyl-CoA. (S)-3-Hydroxydodecanoyl-CoA + NAD+ <=> 3-Oxododecanoyl-CoA + NADH + H+ (R04741, EC 1.1.1.211, 1.1.1.35). Catalysed by 3-hydroxyacyl-CoA dehydrogenase: HADH; enoyl-CoA hydratase / 3-hydroxyacyl-CoA dehydrogenase / 3,2-trans-enoyl-CoA isomerase: EHHADH; enoyl-CoA hydratase / long-chain 3-hydroxyacyl-CoA dehydrogenase: HADHA.
Step 12: 3-Oxododecanoyl-CoA <=> Decanoyl-CoA + Acetyl-CoA. Decanoyl-CoA + Acetyl-CoA <=> CoA + 3-Oxododecanoyl-CoA (R04742, EC 2.3.1.16). Catalysed by acetyl-CoA acyltransferase 2: ACAA2; acetyl-CoA acyltransferase: HADHB; acetyl-CoA acyltransferase 1: ACAA1.
Step 13: Decanoyl-CoA => trans-Dec-2-enoyl-CoA. Decanoyl-CoA + FAD <=> trans-Dec-2-enoyl-CoA + FADH2 (R04754, EC 1.3.3.6, 1.3.8.7, 1.3.8.8). Catalysed by acyl-CoA oxidase: ACOX3, ACOX1; acyl-CoA dehydrogenase: 101906837, ACADM; long-chain-acyl-CoA dehydrogenase: ACADL.
Step 14: trans-Dec-2-enoyl-CoA <=> (S)-Hydroxydecanoyl-CoA. (S)-Hydroxydecanoyl-CoA <=> trans-Dec-2-enoyl-CoA + H2O (R04744, EC 4.2.1.17). Catalysed by enoyl-CoA hydratase: ECHS1; enoyl-CoA hydratase / 3-hydroxyacyl-CoA dehydrogenase / 3,2-trans-enoyl-CoA isomerase: EHHADH; enoyl-CoA hydratase / long-chain 3-hydroxyacyl-CoA dehydrogenase: HADHA.
Step 15: (S)-Hydroxydecanoyl-CoA <=> 3-Oxodecanoyl-CoA. (S)-Hydroxydecanoyl-CoA + NAD+ <=> 3-Oxodecanoyl-CoA + NADH + H+ (R04743, EC 1.1.1.211, 1.1.1.35). Catalysed by 3-hydroxyacyl-CoA dehydrogenase: HADH; enoyl-CoA hydratase / 3-hydroxyacyl-CoA dehydrogenase / 3,2-trans-enoyl-CoA isomerase: EHHADH; enoyl-CoA hydratase / long-chain 3-hydroxyacyl-CoA dehydrogenase: HADHA.
Step 16: 3-Oxodecanoyl-CoA <=> Octanoyl-CoA + Acetyl-CoA. Octanoyl-CoA + Acetyl-CoA <=> CoA + 3-Oxodecanoyl-CoA (R03778, EC 2.3.1.16). Catalysed by acetyl-CoA acyltransferase 2: ACAA2; acetyl-CoA acyltransferase: HADHB; acetyl-CoA acyltransferase 1: ACAA1.
Step 17: Octanoyl-CoA => trans-Oct-2-enoyl-CoA. Octanoyl-CoA + FAD <=> trans-Oct-2-enoyl-CoA + FADH2 (R03777, EC 1.3.3.6, 1.3.8.7, 1.3.8.8). Catalysed by acyl-CoA oxidase: ACOX3, ACOX1; acyl-CoA dehydrogenase: 101906837, ACADM; long-chain-acyl-CoA dehydrogenase: ACADL.
Step 18: trans-Oct-2-enoyl-CoA <=> (S)-3-Hydroxyoctanoyl-CoA. (S)-3-Hydroxyoctanoyl-CoA <=> trans-Oct-2-enoyl-CoA + H2O (R04746, EC 4.2.1.17). Catalysed by enoyl-CoA hydratase: ECHS1; enoyl-CoA hydratase / 3-hydroxyacyl-CoA dehydrogenase / 3,2-trans-enoyl-CoA isomerase: EHHADH; enoyl-CoA hydratase / long-chain 3-hydroxyacyl-CoA dehydrogenase: HADHA.
Step 19: (S)-3-Hydroxyoctanoyl-CoA <=> 3-Oxooctanoyl-CoA. (S)-3-Hydroxyoctanoyl-CoA + NAD+ <=> 3-Oxooctanoyl-CoA + NADH + H+ (R04745, EC 1.1.1.211, 1.1.1.35). Catalysed by 3-hydroxyacyl-CoA dehydrogenase: HADH; enoyl-CoA hydratase / 3-hydroxyacyl-CoA dehydrogenase / 3,2-trans-enoyl-CoA isomerase: EHHADH; enoyl-CoA hydratase / long-chain 3-hydroxyacyl-CoA dehydrogenase: HADHA.
Step 20: 3-Oxooctanoyl-CoA <=> Hexanoyl-CoA + Acetyl-CoA. Hexanoyl-CoA + Acetyl-CoA <=> CoA + 3-Oxooctanoyl-CoA (R04747, EC 2.3.1.16). Catalysed by acetyl-CoA acyltransferase 2: ACAA2; acetyl-CoA acyltransferase: HADHB; acetyl-CoA acyltransferase 1: ACAA1.
Step 21: Hexanoyl-CoA => trans-Hex-2-enoyl-CoA. Hexanoyl-CoA + FAD <=> trans-Hex-2-enoyl-CoA + FADH2 (R04751, EC 1.3.3.6, 1.3.8.1, 1.3.8.5, 1.3.8.7, 1.3.8.8). Catalysed by acyl-CoA oxidase: ACOX3, ACOX1; butyryl-CoA dehydrogenase: ACADS (511222); acyl-CoA dehydrogenase: 101906837, ACADM; long-chain-acyl-CoA dehydrogenase: ACADL; short-chain 2-methylacyl-CoA dehydrogenase: ACADSB (504301).
Step 22: trans-Hex-2-enoyl-CoA <=> (S)-Hydroxyhexanoyl-CoA. (S)-Hydroxyhexanoyl-CoA <=> trans-Hex-2-enoyl-CoA + H2O (R04749, EC 4.2.1.17). Catalysed by enoyl-CoA hydratase: ECHS1; enoyl-CoA hydratase / 3-hydroxyacyl-CoA dehydrogenase / 3,2-trans-enoyl-CoA isomerase: EHHADH; enoyl-CoA hydratase / long-chain 3-hydroxyacyl-CoA dehydrogenase: HADHA.
Step 23: (S)-Hydroxyhexanoyl-CoA <=> 3-Oxohexanoyl-CoA. (S)-Hydroxyhexanoyl-CoA + NAD+ <=> 3-Oxohexanoyl-CoA + NADH + H+ (R04748, EC 1.1.1.211, 1.1.1.35). Catalysed by 3-hydroxyacyl-CoA dehydrogenase: HADH; enoyl-CoA hydratase / 3-hydroxyacyl-CoA dehydrogenase / 3,2-trans-enoyl-CoA isomerase: EHHADH; enoyl-CoA hydratase / long-chain 3-hydroxyacyl-CoA dehydrogenase: HADHA.
